A KEGG organism pathway
Organism: Bibersteinia trehalosi USDA-ARS-USMARC-188 (Prokaryotes > Bacteria > other Gammaproteobacteria > Bibersteinia)
Derived from the reference map by orthology, which does not show that the pathway is active here.

Reaction sequence 1:
1. beta-D-Glucose 6-phosphate => D-Glucono-1,5-lactone 6-phosphate. beta-D-Glucose 6-phosphate + NADP+ <=> D-Glucono-1,5-lactone 6-phosphate + NADPH + H+ (R02736, EC 1.1.1.363, 1.1.1.49). Catalysed by glucose-6-phosphate 1-dehydrogenase: F542_16070. Alternatively: beta-D-Glucose 6-phosphate + NAD+ <=> D-Glucono-1,5-lactone 6-phosphate + NADH + H+ (R10907, EC 1.1.1.363). Catalysed by glucose-6-phosphate 1-dehydrogenase: F542_16070.
2. D-Glucono-1,5-lactone 6-phosphate => 6-Phospho-D-gluconate. D-Glucono-1,5-lactone 6-phosphate + H2O <=> 6-Phospho-D-gluconate (R02035, EC 3.1.1.31). Catalysed by 6-phosphogluconolactonase: F542_16080.
3. 6-Phospho-D-gluconate => D-Ribulose 5-phosphate. 6-Phospho-D-gluconate + NADP+ <=> D-Ribulose 5-phosphate + CO2 + NADPH + H+ (R01528, EC 1.1.1.44). Catalysed by 6-phosphogluconate dehydrogenase: F542_16100. Alternatively: 6-Phospho-D-gluconate + NAD+ <=> D-Ribulose 5-phosphate + CO2 + NADH + H+ (R10221, EC 1.1.1.343). Catalysed by 6-phosphogluconate dehydrogenase: F542_16100.
4. D-Ribulose 5-phosphate <=> D-Xylulose 5-phosphate (R01529, EC 5.1.3.1). Catalysed by ribulose-phosphate 3-epimerase: F542_5060.
5. From the product of step 3: D-Ribulose 5-phosphate <=> D-Ribose 5-phosphate. D-Ribose 5-phosphate <=> D-Ribulose 5-phosphate (R01056, EC 5.3.1.6). Catalysed by ribose 5-phosphate isomerase A: F542_18120.
6. D-Ribose 5-phosphate + D-Xylulose 5-phosphate <=> Sedoheptulose 7-phosphate + D-Glyceraldehyde 3-phosphate. Sedoheptulose 7-phosphate + D-Glyceraldehyde 3-phosphate <=> D-Ribose 5-phosphate + D-Xylulose 5-phosphate (R01641, EC 2.2.1.1). Catalysed by transketolase: F542_6930.
7. Sedoheptulose 7-phosphate + D-Glyceraldehyde 3-phosphate <=> D-Erythrose 4-phosphate + D-Fructose 6-phosphate (R08575, EC 2.2.1.2). Catalysed by transaldolase: F542_18190.
8. D-Erythrose 4-phosphate + D-Xylulose 5-phosphate <=> D-Fructose 6-phosphate + D-Glyceraldehyde 3-phosphate. D-Fructose 6-phosphate + D-Glyceraldehyde 3-phosphate <=> D-Erythrose 4-phosphate + D-Xylulose 5-phosphate (R01067, EC 2.2.1.1). Catalysed by transketolase: F542_6930.
9. D-Fructose 6-phosphate <=> alpha-D-Glucose 6-phosphate. alpha-D-Glucose 6-phosphate <=> D-Fructose 6-phosphate (R13199, EC 5.3.1.9). Catalysed by glucose-6-phosphate isomerase: F542_4720.
10. alpha-D-Glucose 6-phosphate <=> beta-D-Glucose 6-phosphate (R02739, EC 5.3.1.9). Catalysed by glucose-6-phosphate isomerase: F542_4720.

Reaction sequence 2 (genes listed for only part of it):
1. D-Ribulose 5-phosphate + Formaldehyde <=> D-arabino-Hex-3-ulose 6-phosphate. Reaction R05338. No gene is listed for this step.
2. D-arabino-Hex-3-ulose 6-phosphate <=> D-Fructose 6-phosphate. Reaction R05339. No gene is listed for this step.
3. D-Fructose 6-phosphate => D-Fructose 1,6-bisphosphate. ATP + D-Fructose 6-phosphate <=> ADP + D-Fructose 1,6-bisphosphate (R00756, EC 2.7.1.11). Catalysed by 6-phosphofructokinase 1: F542_13980.
4. D-Fructose 1,6-bisphosphate <=> D-Glyceraldehyde 3-phosphate. D-Fructose 1,6-bisphosphate <=> Glycerone phosphate + D-Glyceraldehyde 3-phosphate (R01068, EC 4.1.2.13). Catalysed by fructose-bisphosphate aldolase, class II: F542_14420.

Further reactions:
D-Ribose 5-phosphate <=> 5-Phospho-alpha-D-ribose 1-diphosphate. ATP + D-Ribose 5-phosphate <=> AMP + 5-Phospho-alpha-D-ribose 1-diphosphate (R01049, EC 2.7.6.1). Catalysed by ribose-phosphate pyrophosphokinase: F542_12120.
D-Fructose 1,6-bisphosphate => D-Fructose 6-phosphate. D-Fructose 1,6-bisphosphate + H2O <=> D-Fructose 6-phosphate + Orthophosphate (R00762, EC 3.1.3.11). Catalysed by fructose-1,6-bisphosphatase II: F542_9800; fructose-1,6-bisphosphatase I: F542_16890.
alpha-D-Glucose 6-phosphate <=> beta-D-Fructose 6-phosphate (R02740, EC 5.3.1.9). Catalysed by glucose-6-phosphate isomerase: F542_4720.
D-Gluconic acid => 6-Phospho-D-gluconate. ATP + D-Gluconic acid <=> ADP + 6-Phospho-D-gluconate (R01737, EC 2.7.1.12). Catalysed by gluconokinase: F542_20170.
D-Ribose <=> D-Ribose 5-phosphate. ATP + D-Ribose <=> ADP + D-Ribose 5-phosphate (R01051, EC 2.7.1.15). Catalysed by ribokinase: F542_20960.
2-Deoxy-D-ribose 5-phosphate <=> D-Glyceraldehyde 3-phosphate. 2-Deoxy-D-ribose 5-phosphate <=> D-Glyceraldehyde 3-phosphate + Acetaldehyde (R01066, EC 4.1.2.4). Catalysed by deoxyribose-phosphate aldolase: F542_3530.
Deoxyribose <=> 2-Deoxy-D-ribose 5-phosphate. 2-Deoxy-D-ribose 5-phosphate + ADP <=> Deoxyribose + ATP (R02750, EC 2.7.1.15). Catalysed by ribokinase: F542_20960.

Name of this pathway: Pentose phosphate pathway - Bibersteinia trehalosi USDA-ARS-USMARC-188
KEGG pathway btre00030
Class: Metabolism > Carbohydrate metabolism

Modules complete in this genome:
Pentose phosphate pathway (Pentose phosphate cycle) (M00004)
PRPP biosynthesis, ribose-5P => PRPP (M00005)
Pentose phosphate pathway, oxidative phase, glucose-6P => ribulose-5P (M00006)
Pentose phosphate pathway, non-oxidative phase, fructose-6P => ribose-5P (M00007)
